Fructose and mannose metabolism in Dorea longicatena DSM 13814
Subsystem of AGORA2 Dorea longicatena DSM 13814, a genome-scale metabolic model of Dorea longicatena DSM 13814, version 2.01. It holds 6 reactions and 5 genes.

1. D-Fructose 1-Phosphate D-Glyceraldehyde-3-Phosphate-Lyase, EC 4.1.2.13
   D-Fructose 1-phosphate <-> Dihydroxyacetone phosphate + D-Glyceraldehyde  (cytosol)
   Genes: 411462.6.peg.1989 or 411462.6.peg.2309

2. Alpha-galactosidase (EC 3.2.1.22)
   Water + mannotriose (beta-1,4) <-> D-Galactose + Melibiose  (cytosol)
   Genes: 411462.6.peg.1547

3. Phosphomannomutase, EC 5.4.2.8
   D-Mannose 1-phosphate <-> D-Mannose 6-phosphate  (cytosol)
   Genes: 411462.6.peg.2316

4. D-Sorbitol Dehydrogenase (D-Fructose Producing), EC 1.1.1.14, 1.1.1.15
   Nicotinamide adenine dinucleotide + D-glucitol -> D-Fructose + proton + Nicotinamide adenine dinucleotide - reduced  (cytosol)

5. Hexokinase (D-Fructose:ATP), EC 2.7.1.1, 2.7.1.4
   ATP + D-Fructose -> ADP + D-Fructose 6-phosphate + proton  (cytosol)

6. D-Fructose-6-phosphate D-erythrose-4-phosphate-lyase, EC 4.1.2.22
   D-Fructose 6-phosphate + hydrogenphosphate -> Acetyl phosphate + D-Erythrose 4-phosphate + Water  (cytosol)
   Genes: 411462.6.peg.1693